SRR9275086.asm1 (Gibbons-Lab/2021_microbiome_course_data): Polyprenyl Metabolism
Organism: an organism or community that the file does not name
8 reactions and 3 genes.
The model file names no subsystems; reactions are grouped by the subsystem or pathway that their identifiers have in BiGG, VMH, KEGG or MetaCyc, so a group may be only a fragment of its pathway.

- 2-C-methyl-D-erythritol 2,4-cyclodiphosphate + 2 Reduced ferredoxin => 2 Oxidized ferredoxin + H2O + Hmbpp c in the cytosol. HMEDS, encoded by k141_28_269.
- 2 H+ + Hmbpp c + Nicotinamide adenine dinucleotide - reduced => H2O + Isopentenyl diphosphate + Nicotinamide adenine dinucleotide in the cytosol. HMEDR, encoded by k141_28_157.
- Farnesyl diphosphate + 7 Isopentenyl diphosphate => (E,E,E,E,E,E,E,Z,Z) Decaprenyl diphosphate + 7 Diphosphate in the cytosol. DCPDPS, no gene assigned.
- (E,E,E,E,E,E,E,Z,Z) Decaprenyl diphosphate + Isopentenyl diphosphate + H+ => Diphosphate + Undecaprenyl diphosphate in the cytosol. UDPDPS2, encoded by k141_28_266.
- Farnesyl diphosphate + 7 Isopentenyl diphosphate => All trans Decaprenyl diphosphate + 7 Diphosphate in the cytosol. Decaprenyl synthase (EC 2.5.1.91), encoded by k141_28_266.
- All trans Decaprenyl diphosphate + Isopentenyl diphosphate + H+ => Diphosphate + Undecaprenyl diphosphate in the cytosol. Undecaprenyl-diphosphate synthase, encoded by k141_28_266.
- Geranylgeranyl diphosphate + 7 Isopentenyl diphosphate + H+ => 7 Diphosphate + Undecaprenyl diphosphate in the cytosol. IPDPUDCT, encoded by k141_28_266.
- 2-C-methyl-D-erythritol 2,4-cyclodiphosphate + H+ => 1-hydroxy-2-methyl-2-(E)-butenyl 4-diphosphate + H2O in the cytosol. 2C-methyl-D-erythritol 2,4 cyclodiphosphate dehydratase, encoded by k141_28_269.

Genes: k141_28_266, k141_28_157, k141_28_269